AGORA 1.03 Lachnospira multipara ATCC 19207: Folate metabolism
Organism: Lachnospira multipara ATCC 19207
26 reactions and 17 genes.

reaction | equation | compartment | EC | gene rule | PMID
4-amino-4-deoxychorismate synthase | chorismate + L-glutamine => 4-amino-4-deoxychorismate + L-glutamate(1-) | cytosol | 2.6.1.85 | g.209041.CDS.749 | -
dihydrofolate synthase | ATP + Dihydropteroate + L-glutamate(1-) => ADP + 7,8-Dihydrofolate + H+ + phosphate | cytosol | 6.3.2.12, 6.3.2.17 | (g.209041.CDS.73 or g.209041.CDS.1543) and (g.209041.CDS.73 or g.209041.CDS.1543) | -
dihydrofolate reductase | 7,8-Dihydrofolate + NADP+ <=> Folate + NADPH | cytosol | - | g.209041.CDS.895 | -
Dihydrofolate Reductase | 7,8-Dihydrofolate + H+ + NADPH <=> NADP+ + 5,6,7,8-Tetrahydrofolate | cytosol | 1.5.1.3 | g.209041.CDS.895 | -
TetrahydrofolateL-glutamate gamma-ligase (ADP-forming) | ATP + L-glutamate(1-) + 5,6,7,8-Tetrahydrofolate => ADP + H+ + phosphate + Tetrahydrofolyl-[Glu](2) | cytosol | 6.3.2.17 | (g.209041.CDS.1543 or g.209041.CDS.73) and (g.209041.CDS.73 or g.209041.CDS.1543) | -
Formate-Tetrahydrofolate Ligase | ATP + Formate + 5,6,7,8-Tetrahydrofolate => 10-Formyltetrahydrofolate + ADP + phosphate | cytosol | - | g.209041.CDS.2174 | -
Folylpolyglutamate Synthetase (10Fthf) | 10-Formyltetrahydrofolate + ATP + 4 L-glutamate(1-) => 10-formyltetrahydrofolate-[Glu](5) + ADP + 3 H2O + H+ + phosphate | cytosol | - | (g.209041.CDS.73 or g.209041.CDS.1543) and (g.209041.CDS.73 or g.209041.CDS.1543) | -
Methenyltetrahydrofolate Cyclohydrolase | H2O + 5,10-Methenyltetrahydrofolate <=> 10-Formyltetrahydrofolate + H+ | cytosol | 1.5.1.15, 3.5.4.9 | g.209041.CDS.2174 or (g.209041.CDS.2139 and g.209041.CDS.2139) | -
Glutamate formiminotransferase (EC 2.1.2.5) @ Glutamate formyltransferase | 5-Formiminotetrahydrofolate + L-glutamate(1-) <=> N-Formimidoyl-L-glutamate + H+ + 5,6,7,8-Tetrahydrofolate | cytosol | - | g.209041.CDS.2155 | -
Glycine Cleavage System | Glycine + NAD+ + 5,6,7,8-Tetrahydrofolate => CO2 + 5,10-Methylenetetrahydrofolate + NADH + Ammonium | cytosol | 1.4.4.2, 1.8.1.4, 2.1.2.10 | g.209041.CDS.154 | -
methylenetetrahydrofolate reductase NADPH2 | 5-Methyltetrahydrofolate + NADP+ <=> 2 H+ + 5,10-Methylenetetrahydrofolate + NADPH | cytosol | - | g.209041.CDS.585 | -
Methylenetetrahydrofolate Dehydrogenase (NADP) | 5,10-Methylenetetrahydrofolate + NADP+ <=> 5,10-Methenyltetrahydrofolate + NADPH | cytosol | 1.5.1.5 | g.209041.CDS.2139 and g.209041.CDS.2139 | -
aminomethyltransferase | 5-formyltetrahydrofolate(2-) + H+ <=> H2O + 5,10-Methenyltetrahydrofolate | cytosol | - | g.209041.CDS.154 | -
Formiminotetrahydrofolate Cyclodeaminase (Ec 4.3.1.4) | 5-Formiminotetrahydrofolate + 2 H+ <=> 5,10-Methenyltetrahydrofolate + Ammonium | cytosol | - | g.209041.CDS.2334 | -
Methylenetetrahydrofolate Dehydrogenase (NAD) | 5,10-Methylenetetrahydrofolate + NAD+ <=> 5,10-Methenyltetrahydrofolate + NADH | cytosol | 1.5.1.15 | - | -
5-Methyltetrahydrofolate:NAD+ Oxidoreductase / Ec:1.5.1.20 | 5-Methyltetrahydrofolate + NAD+ <=> 2 H+ + 5,10-Methylenetetrahydrofolate + NADH | cytosol | - | g.209041.CDS.585 | -
alkaline phosphatase (Dihydroneopterin) | 7,8-dihydroneopterin 3-triphosphate(4-) + 3 H2O => Dihydroneopterin + 2 H+ + 3 phosphate | cytosol | 3.1.3.1 | g.209041.CDS.1369 | -
Meso-diaminopimelate D-dehydrogenase | meso-2,6-Diaminoheptanedioate + H2O + NADP+ <=> H+ + L-2-Amino-6-oxopimelate + NADPH + Ammonium | cytosol | - | g.209041.CDS.989 | -
dihydropteroate synthase | 2-Amino-4-hydroxy-6-hydroxymethyl-7,8-dihydropteridine + 4-Aminobenzoate => Dihydropteroate + H2O | cytosol | - | g.209041.CDS.1916 | -
5-Formethyltetrahydrofolate Cyclo-Ligase | 5-formyltetrahydrofolate(2-) + ATP => ADP + 5,10-Methenyltetrahydrofolate + phosphate | cytosol | 6.3.3.2 | g.209041.CDS.340 | -
2-amino-4-hydroxy-6-hydroxymethyldihydropteridine diphosphokinase | 2-Amino-4-hydroxy-6-hydroxymethyl-7,8-dihydropteridine + ATP => 2-Amino-4-hydroxy-6-hydroxymethyl-7,8-dihydropteridine diphosphate + AMP + H+ | cytosol | - | g.209041.CDS.979 | -
dihydropteroate synthase | 2-Amino-4-hydroxy-6-hydroxymethyl-7,8-dihydropteridine diphosphate + 4-Aminobenzoate => Dihydropteroate + Diphosphate | cytosol | 2.5.1.15 | g.209041.CDS.1916 | -
GTP 7, 8-8, 9-Dihydrolase | GTP + H2O => Formamidopyrimidine nucleoside triphosphate | cytosol | 3.5.4.16 | g.209041.CDS.1238 or g.209041.CDS.1741 | -
Formamidopyrimidine Nucleoside Triphosphate 7, 8-8, 9-Dihydrolase | Formamidopyrimidine nucleoside triphosphate + H2O => 2,5-Diaminopyrimidine nucleoside triphosphate + Formate + H+ | cytosol | 3.5.4.16 | g.209041.CDS.1238 or g.209041.CDS.1741 | -
GTP 7, 8-8, 9-Dihydrolase | 2,5-Diaminopyrimidine nucleoside triphosphate => 2,5-Diamino-6-(5-triphosphoryl-3,4-trihydroxy-2-oxopentyl)- amino-4-oxopyrimidine | cytosol | 3.5.4.16 | g.209041.CDS.1238 or g.209041.CDS.1741 | -
2-Amino-4-Hydroxy-6- (Erythro-1, 2, 3-Trihydroxypropyl) Dihydropteridine Triphosphate 7, 8-8, 9-Dihydrolase | 7,8-dihydroneopterin 3-triphosphate(4-) + H2O => 2,5-Diamino-6-(5-triphosphoryl-3,4-trihydroxy-2-oxopentyl)- amino-4-oxopyrimidine | cytosol | 3.5.4.16 | g.209041.CDS.1238 or g.209041.CDS.1741 | -